One subsystem of Model Exported from COBRA Toolbox (Aruldoss-Immanuel/Community_model), a genome-scale metabolic model of Lactiplantibacillus plantarum WCFS1: 8 reactions and 7 genes.

reaction | equation | compartment | EC | gene rule | PMID
alanine racemase | L-Alanine <=> D-Alanine | cytoplasm | 5.1.1.1 | lp_0523 | -
D alanine D alanine ligase reversible | ATP + 2 D-Alanine <=> ADP + H+ + Phosphate + D-Alanyl-D-alanine | cytoplasm | 6.3.2.4 | lp_2345 | -
D-alanine-D-lactate ligase (reversible) | ATP + D-Lactate + D-Alanine <=> ADP + Phosphate + D-Alanyl-D-lactate | cytoplasm | 6.1.2.1 | lp_2345 | -
aspartate 1-decarboxylase | H+ + L-Aspartate => CO2 + beta-Alanine | cytoplasm | 4.1.1.11 | lp_0579 | -
4-aminobutyrate aminotransferase | 2-Oxoglutarate + beta-Alanine <=> L-Glutamate + Malonate semialdehyde | cytoplasm | 2.6.1.19 | lp_1721 | -
glutamate racemase | D-Glutamate <=> L-Glutamate | cytoplasm | 5.1.1.3 | lp_2268 | -
UDP-N-acetylmuramoyl-L-alanine synthetase | ATP + L-Alanine + UDP-N-acetylmuramate => ADP + H+ + Phosphate + UDP-N-acetylmuramoyl-L-alanine | cytoplasm | 6.3.2.8 | lp_1462 | -
UDP-N-acetylmuramoyl-L-alanyl-D-glutamate synthetase | ATP + D-Glutamate + UDP-N-acetylmuramoyl-L-alanine => ADP + H+ + Phosphate + UDP-N-acetylmuramoyl-L-alanyl-D-glutamate | cytoplasm | 6.3.2.9 | lp_2197 | -

Subsystem: Other amino acid metabolism